bin_007 (David-Lee86/min-com-choc): L-tyrosine biosynthesis I
Organism: an organism or community that the file does not name
3 reactions and 5 genes.

1. Chorismate pyruvatemutase
   chorismate => prephenate  (cytosol)
   Genes: (bin_007_contig28_137906_138994_+) or (bin_007_contig26_29026_29286_+)

2. Prephenate:NAD+ oxidoreductase(decarboxylating)
   prephenate + NAD+ => 3-(4-hydroxyphenyl)pyruvate + CO2 + NADH  (cytosol)
   Genes: bin_007_contig27_167981_169183_-

3. L-Tyrosine:2-oxoglutarate aminotransferase
   L-tyrosine + 2-oxoglutarate <=> 3-(4-hydroxyphenyl)pyruvate + L-glutamate  (cytosol)
   Genes: (bin_007_contig11_34155_35369_-) or (bin_007_contig5_317772_319775_-)